Purine catabolism in Bacteroides vulgatus ERR2221273
Subsystem of AGORA2 Bacteroides vulgatus ERR2221273, a genome-scale metabolic model of Bacteroides vulgatus ERR2221273, version 2.01. It holds 9 reactions and 9 genes.

- 5-amino-1-(5-phospho-D-ribosyl)imidazole-4-carboxylate + proton → 5-amino-1-(5-phospho-D-ribosyl)imidazole + Carbon dioxide in the cytosol. 5aizc decarboxylase (EC 4.1.1.21), encoded by (unknown gene and ERR2221273.contigs.RAST.CDS.704) or ERR2221273.contigs.RAST.CDS.704. MetaNetX MNXR81638.
- Water + IMP → Inosine + hydrogenphosphate in the cytosol. 5-Nucleotidase (IMP) (EC 3.1.3.5, 3.1.3.99), encoded by ERR2221273.contigs.RAST.CDS.911 or ERR2221273.contigs.RAST.CDS.910 or ERR2221273.contigs.RAST.CDS.956. Rhea 27721; KEGG R01126; MetaNetX MNXR102030.
- Inosine + hydrogenphosphate ⇌ Hypoxanthine + alpha-D-Ribose 1-phosphate in the cytosol. Purine-Nucleoside Phosphorylase (Inosine) (EC 2.4.2.1, 2.4.2.15), encoded by ERR2221273.contigs.RAST.CDS.336 or ERR2221273.contigs.RAST.CDS.233. Rhea 27649; KEGG R01863; MetaNetX MNXR103347.
- Deoxyinosine + hydrogenphosphate ⇌ 2-Deoxy-D-ribose 1-phosphate + Hypoxanthine in the cytosol. Purine-Nucleoside Phosphorylase (Deoxyinosine) (EC 2.4.2.1, 2.4.2.4), encoded by ERR2221273.contigs.RAST.CDS.233 or ERR2221273.contigs.RAST.CDS.336. Rhea 27753; KEGG R02748; MetaNetX MNXR103348.
- 2-deoxyadenosine + hydrogenphosphate ⇌ 2-Deoxy-D-ribose 1-phosphate + Adenine in the cytosol. Purine-Nucleoside Phosphorylase (Deoxyadenosine) (EC 2.4.2.1), encoded by ERR2221273.contigs.RAST.CDS.233 or ERR2221273.contigs.RAST.CDS.336. Rhea 27745; KEGG R02557; MetaNetX MNXR103344.
- Deoxyguanosine + hydrogenphosphate ⇌ 2-Deoxy-D-ribose 1-phosphate + Guanine in the cytosol. Purine-Nucleoside Phosphorylase (Deoxyguanosine) (EC 2.4.2.1, 2.4.2.4), encoded by ERR2221273.contigs.RAST.CDS.336 or ERR2221273.contigs.RAST.CDS.233. Rhea 27741; KEGG R01969; MetaNetX MNXR103346.
- Guanine + Water + proton → Ammonium + Xanthine in the cytosol. Guanine Deaminase (EC 3.5.4.3), encoded by ERR2221273.contigs.RAST.CDS.939. Rhea 14668; KEGG R01676; MetaNetX MNXR100464.
- 5-Phospho-alpha-D-ribose 1-diphosphate + Xanthine → Diphosphate + Xanthosine 5-phosphate in the cytosol. xanthine phosphoribosyltransferase (EC 2.4.2.22, 2.4.2.8), encoded by ERR2221273.contigs.RAST.CDS.3574 or ERR2221273.contigs.RAST.CDS.4454. KEGG R02142; MetaNetX MNXR105243.
- Guanosine + hydrogenphosphate ⇌ Guanine + alpha-D-Ribose 1-phosphate in the cytosol. Purine-Nucleoside Phosphorylase (Guanosine) (EC 2.4.2.1, 2.4.2.15), encoded by ERR2221273.contigs.RAST.CDS.336 or ERR2221273.contigs.RAST.CDS.233. Rhea 13236; KEGG R02147; MetaNetX MNXR103345.

Genes: ERR2221273.contigs.RAST.CDS.704, ERR2221273.contigs.RAST.CDS.939, ERR2221273.contigs.RAST.CDS.911, ERR2221273.contigs.RAST.CDS.910, ERR2221273.contigs.RAST.CDS.956, ERR2221273.contigs.RAST.CDS.233, ERR2221273.contigs.RAST.CDS.336, ERR2221273.contigs.RAST.CDS.3574, ERR2221273.contigs.RAST.CDS.4454